# Microbial metabolism in diverse environments - Vigna radiata (mung bean) (part 2 of 2)
KEGG pathway vra01120
Organism: Vigna radiata (mung bean) (Eukaryotes > Plants > Eudicots > Pea family)
Derived from the reference map by orthology, which does not show that the pathway is active here.

## Further reactions
* L-Glutamate <=> L-Glutamyl-tRNA(Glu). tRNA(Glu) + L-Glutamate + ATP <=> L-Glutamyl-tRNA(Glu) + Diphosphate + AMP (R05578, EC 6.1.1.17). Catalysed by glutamyl-tRNA synthetase: 106772540, 106774324.
* L-Glutamyl-tRNA(Glu) <=> (S)-4-Amino-5-oxopentanoate. L-Glutamyl-tRNA(Glu) + NADPH + H+ <=> (S)-4-Amino-5-oxopentanoate + tRNA(Glu) + NADP+ (R04109, EC 1.2.1.70). Catalysed by glutamyl-tRNA reductase: 106762568, 106765024, 106765505.
* (S)-4-Amino-5-oxopentanoate <=> 5-Aminolevulinate. 5-Aminolevulinate <=> (S)-4-Amino-5-oxopentanoate (R02272, EC 5.4.3.8). Catalysed by glutamate-1-semialdehyde 2,1-aminomutase: 106762660.
* 5-Aminolevulinate <=> Porphobilinogen. 2 5-Aminolevulinate <=> Porphobilinogen + 2 H2O (R00036, EC 4.2.1.24). Catalysed by porphobilinogen synthase: 106761889.
* Porphobilinogen <=> Hydroxymethylbilane. 4 Porphobilinogen + H2O <=> Hydroxymethylbilane + 4 Ammonia (R00084, EC 2.5.1.61). Catalysed by hydroxymethylbilane synthase: 106778066.
* Hydroxymethylbilane <=> Uroporphyrinogen III. Hydroxymethylbilane <=> Uroporphyrinogen III + H2O (R03165, EC 4.2.1.75). Catalysed by uroporphyrinogen-III synthase: 106762702.
* Uroporphyrinogen III <=> Precorrin 2. 2 S-Adenosyl-L-methionine + Uroporphyrinogen III <=> 2 S-Adenosyl-L-homocysteine + Precorrin 2 (R03194, EC 2.1.1.107). Catalysed by uroporphyrin-III C-methyltransferase: 106762613.
* Isocitrate <=> Glyoxylate. Isocitrate <=> Succinate + Glyoxylate (R00479, EC 4.1.3.1). Catalysed by isocitrate/methylisocitrate lyase: 106754322.
* Isocitrate <=> 2-Oxoglutarate. Isocitrate + NAD+ <=> 2-Oxoglutarate + CO2 + NADH + H+ (R00709, EC 1.1.1.41). Catalysed by isocitrate dehydrogenase (NAD+): 106764692, 106768314, 106772699, 106778084.
* 3-Phospho-D-glycerate <=> 3-Phosphonooxypyruvate. 3-Phospho-D-glycerate + NAD+ <=> 3-Phosphonooxypyruvate + NADH + H+ (R01513, EC 1.1.1.95). Catalysed by D-3-phosphoglycerate dehydrogenase / 2-oxoglutarate reductase: 106752656, 106772582.
* D-Glyceraldehyde 3-phosphate <=> 3-Phospho-D-glycerate. D-Glyceraldehyde 3-phosphate + NADP+ + H2O <=> 3-Phospho-D-glycerate + NADPH + H+ (R01058, EC 1.2.1.9). Catalysed by glyceraldehyde-3-phosphate dehydrogenase (NADP+): 106764017, 106768525.
* D-Fructose 6-phosphate <=> D-Fructose 1,6-bisphosphate. Diphosphate + D-Fructose 6-phosphate <=> Orthophosphate + D-Fructose 1,6-bisphosphate (R00764, EC 2.7.1.90). Catalysed by diphosphate-dependent phosphofructokinase: 106769029, 106774415, 106777825.
* D-Ribose 5-phosphate <=> 5-Phospho-alpha-D-ribose 1-diphosphate. ATP + D-Ribose 5-phosphate <=> AMP + 5-Phospho-alpha-D-ribose 1-diphosphate (R01049, EC 2.7.6.1). Catalysed by ribose-phosphate pyrophosphokinase: 106765533, 106774083.
* Delta1-Piperideine-2-carboxylate <=> L-Pipecolate. L-Pipecolate + NAD+ <=> Delta1-Piperideine-2-carboxylate + NADH + H+ (R02201, EC 1.5.1.1). Catalysed by 1-piperideine-2-carboxylate/1-pyrroline-2-carboxylate reductase [NAD(P)H]: 106771145.
* L-Pipecolate <=> (S)-2,3,4,5-Tetrahydropyridine-2-carboxylate. L-Pipecolate + Oxygen <=> (S)-2,3,4,5-Tetrahydropyridine-2-carboxylate + Hydrogen peroxide (R02204, EC 1.5.3.7). Catalysed by sarcosine oxidase / L-pipecolate oxidase: 106759764.
* L-2-Aminoadipate 6-semialdehyde <=> L-2-Aminoadipate. L-2-Aminoadipate 6-semialdehyde + NAD+ + H2O <=> L-2-Aminoadipate + NADH + H+ (R03102, EC 1.2.1.31). Catalysed by aldehyde dehydrogenase family 7 member A1: 106762243.
* L-2-Aminoadipate 6-semialdehyde <=> L-2-Aminoadipate. L-2-Aminoadipate 6-semialdehyde + NADP+ + H2O <=> L-2-Aminoadipate + NADPH + H+ (R03103, EC 1.2.1.31). Catalysed by aldehyde dehydrogenase family 7 member A1: 106762243.
* L-Serine <=> O-Acetyl-L-serine. L-Serine + Acetyl-CoA <=> O-Acetyl-L-serine + CoA (R00586, EC 2.3.1.30). Catalysed by serine O-acetyltransferase: 106763905, 106768315, 106773178, 106774479, 106776453.
* Hydrogen sulfide + O-Acetyl-L-serine <=> Acetate + L-Cysteine. O-Acetyl-L-serine + Hydrogen sulfide <=> L-Cysteine + Acetate (R00897, EC 2.5.1.47). Catalysed by cysteine synthase: 106764592, 106768517, 106772316, 106772637, 106775741, 106777645, 106780182; L-3-cyanoalanine synthase/ cysteine synthase: 106759445.
* L-Serine <=> 5,10-Methylenetetrahydromethanopterin. L-Serine + 5,6,7,8-Tetrahydromethanopterin <=> 5,10-Methylenetetrahydromethanopterin + Glycine + H2O (R09099, EC 2.1.2.1). Catalysed by glycine hydroxymethyltransferase: 106757830, 106759830, 106764877, 106775880, 106775890, 106778215, 106778304.
* 2-Phospho-D-glycerate <=> 3-Phospho-D-glycerate (R01518, EC 5.4.2.11, 5.4.2.12). Catalysed by 2,3-bisphosphoglycerate-dependent phosphoglycerate mutase: 106762730, 106767873; 2,3-bisphosphoglycerate-independent phosphoglycerate mutase: 106759444; 2,3-bisphosphoglycerate-dependent phosphoglycerate mutase: 106767854, 106769439.
* alpha-D-Glucose 6-phosphate <=> beta-D-Fructose 6-phosphate (R02740, EC 5.3.1.9). Catalysed by glucose-6-phosphate isomerase: 106762473, 106762818, 106765254, 106774378.
* Homogentisate <=> 4-Maleylacetoacetate. Homogentisate + Oxygen <=> 4-Maleylacetoacetate (R02519, EC 1.13.11.5). Catalysed by homogentisate 1,2-dioxygenase: 106756101.
* 4-Maleylacetoacetate <=> 4-Fumarylacetoacetate (R03181, EC 5.2.1.2). Catalysed by maleylacetoacetate isomerase: 106768138, 106768140, 106779440.
* 3-Fumarylpyruvate <=> Fumarate + Pyruvate. 3-Fumarylpyruvate + H2O <=> Fumarate + Pyruvate (R01085, EC 3.7.1.5). Catalysed by acylpyruvate hydrolase: 106768193.
* Formate <=> CO2. Formate + NAD+ <=> H+ + CO2 + NADH (R00519, EC 1.17.1.9). Catalysed by formate dehydrogenase: 106756863, 106763673, 106765573.
* S-(Hydroxymethyl)glutathione <=> S-Formylglutathione. S-(Hydroxymethyl)glutathione + NAD+ <=> S-Formylglutathione + NADH + H+ (R06983, EC 1.1.1.284). Catalysed by S-(hydroxymethyl)glutathione dehydrogenase / alcohol dehydrogenase: 106757861, 106764807, 106771196, 106775031, 106779449.
* S-Formylglutathione <=> Formate. S-Formylglutathione + H2O <=> Formate + Glutathione (R00527, EC 3.1.2.12). Catalysed by S-formylglutathione hydrolase: 106772648.
* D-Gluconic acid <=> 6-Phospho-D-gluconate. ATP + D-Gluconic acid <=> ADP + 6-Phospho-D-gluconate (R01737, EC 2.7.1.12). Catalysed by gluconokinase: 106779870.
* L-Aspartate 4-semialdehyde <=> (2S,4S)-4-Hydroxy-2,3,4,5-tetrahydrodipicolinate. L-Aspartate 4-semialdehyde + Pyruvate <=> (2S,4S)-4-Hydroxy-2,3,4,5-tetrahydrodipicolinate + H2O (R10147, EC 4.3.3.7). Catalysed by 4-hydroxy-tetrahydrodipicolinate synthase: 106753014, 106767755.
* Xanthine <=> Urate. Xanthine + NAD+ + H2O <=> Urate + NADH + H+ (R02103, EC 1.17.1.4). Catalysed by xanthine dehydrogenase/oxidase: 106759191.
* Urate <=> 5-Hydroxyisourate. Urate + Oxygen + H2O <=> 5-Hydroxyisourate + Hydrogen peroxide (R02106, EC 1.7.3.3). Catalysed by urate oxidase: 106770791.
* 5-Hydroxyisourate <=> 5-Hydroxy-2-oxo-4-ureido-2,5-dihydro-1H-imidazole-5-carboxylate. 5-Hydroxyisourate + H2O <=> 5-Hydroxy-2-oxo-4-ureido-2,5-dihydro-1H-imidazole-5-carboxylate (R06601, EC 3.5.2.17). Catalysed by hydroxyisourate hydrolase: 106771116, 106772288.
* (S)-Allantoin <=> Allantoate. (S)-Allantoin + H2O <=> Allantoate (R02425, EC 3.5.2.5). Catalysed by allantoinase: 106775909, 106776280.
* Urea <=> HCO3- + Ammonia. Urea + 2 H2O <=> HCO3- + 2 Ammonia (R13420, EC 3.5.1.5). Catalysed by urease: 106756429.
* Ammonia <=> L-Glutamine. ATP + L-Glutamate + Ammonia <=> ADP + Orthophosphate + L-Glutamine (R00253, EC 6.3.1.2). Catalysed by glutamine synthetase: 106756019, 106757638, 106763809, 106764801, 106775732.
* (S)-Ureidoglycolate <=> Ammonia + CO2. (S)-Ureidoglycolate + H2O <=> Glyoxylate + 2 Ammonia + CO2 (R00469, EC 3.5.1.116). Catalysed by ureidoglycolate amidohydrolase: 106772682.
* Allantoate <=> (S)-Ureidoglycine. Allantoate + H2O <=> (S)-Ureidoglycine + Ammonia + CO2 (R02423, EC 3.5.3.9). Catalysed by allantoate deiminase: 106762382.
* (S)-Ureidoglycine <=> (S)-Ureidoglycolate. (S)-Ureidoglycine + H2O <=> (S)-Ureidoglycolate + Ammonia (R05554, EC 3.5.3.26). Catalysed by (S)-ureidoglycine aminohydrolase: 106769133.
* 1,3,7-Trimethyluric acid <=> 3,6,8-Trimethylallantoin. 1,3,7-Trimethyluric acid + Oxygen + 2 H2O <=> 3,6,8-Trimethylallantoin + CO2 + Hydrogen peroxide (R07981, EC 1.7.3.3). Catalysed by urate oxidase: 106770791.
* Acrylic acid <=> Acrylamide. Acrylic acid + Ammonia <=> Acrylamide + H2O (R05551, EC 3.5.1.4). Catalysed by amidase: 106754823, 106771813.
* Sulfate <=> Adenylyl sulfate. ADP + Sulfate <=> Orthophosphate + Adenylyl sulfate (R00530, EC 2.7.7.5). Catalysed by sulfate adenylyltransferase (ADP) / adenylylsulfatase: 106777109.
* 3'-Phosphoadenylyl sulfate <=> Adenylyl sulfate. 3'-Phosphoadenylyl sulfate + H2O <=> Adenylyl sulfate + Orthophosphate (R00508, EC 3.1.3.7). Catalysed by 3'(2'), 5'-bisphosphate nucleotidase: 106754809, 106767593, 106774478, 106774572; 3'(2'), 5'-bisphosphate nucleotidase / inositol polyphosphate 1-phosphatase: 106766815.
* Sulfite <=> Sulfate. Sulfite + Oxygen + H2O <=> Sulfate + Hydrogen peroxide (R00533, EC 1.8.3.1). Catalysed by sulfite oxidase: 106772593.
* Sulfite <=> Adenylyl sulfate. AMP + Sulfite + Glutathione disulfide <=> Adenylyl sulfate + 2 Glutathione (R05717, EC 1.8.4.9). Catalysed by adenylyl-sulfate reductase (glutathione): 106766568, 106775990.
* S-Sulfanylglutathione <=> Sulfite. S-Sulfanylglutathione + Oxygen + H2O <=> Glutathione + Sulfite (R08678, EC 1.13.11.18). Catalysed by sulfur dioxygenase: 106759670.
* Methanethiol <=> Hydrogen sulfide. Methanethiol + Oxygen + H2O <=> Hydrogen sulfide + Formaldehyde + Hydrogen peroxide (R01851, EC 1.8.3.4). Catalysed by methanethiol oxidase: 106778312.
* Thiosulfate <=> Sulfite. Thiosulfate + Cyanide ion <=> Sulfite + Thiocyanate (R01931, EC 2.8.1.1). Catalysed by thiosulfate/3-mercaptopyruvate sulfurtransferase: 106762720.
* D-Glucose 1-phosphate <=> UDP-glucose. UTP + D-Glucose 1-phosphate <=> Diphosphate + UDP-glucose (R00289, EC 2.7.7.64, 2.7.7.9). Catalysed by UTP--glucose-1-phosphate uridylyltransferase: 106762305, 106765159; UDP-sugar pyrophosphorylase: 106762599.
* UDP-glucose <=> UDP-glucuronate. UDP-glucose + H2O + 2 NAD+ <=> UDP-glucuronate + 2 NADH + 2 H+ (R00286, EC 1.1.1.22). Catalysed by UDPglucose 6-dehydrogenase: 106755322, 106759369, 106766798, 106766799, 106772968.
* O-Phospho-L-serine <=> L-Serine. O-Phospho-L-serine + H2O <=> L-Serine + Orthophosphate (R00582, EC 3.1.3.3). Catalysed by phosphoserine phosphatase: 106753457.
* Ethanol <=> Acetaldehyde. Ethanol + NADP+ <=> Acetaldehyde + NADPH + H+ (R00746, EC 1.1.1.2). Catalysed by alcohol dehydrogenase (NADP+): 106754917, 106767786, 106773536, 106774226, 106774371, 106774374, 106778699.
* Ethanol <=> Acetaldehyde. Ethanol + NAD+ <=> Acetaldehyde + NADH + H+ (R00754, EC 1.1.1.1). Catalysed by alcohol dehydrogenase: 106758458, 106770750, 106773627; S-(hydroxymethyl)glutathione dehydrogenase / alcohol dehydrogenase: 106757861, 106764807, 106771196, 106775031, 106779449; alcohol dehydrogenase class-P: 106758458, 106770750, 106773627, 106764892, 106765124, 106778879, 106780687.
* D-Fructose 1-phosphate <=> Glycerone phosphate. D-Fructose 1-phosphate <=> Glycerone phosphate + D-Glyceraldehyde (R02568, EC 4.1.2.13). Catalysed by fructose-bisphosphate aldolase, class I: 106757953, 106762005, 106764932, 106765223, 106771120, 106772501, 106780539.
* alpha-D-Glucose <=> beta-D-Glucose (R01602, EC 5.1.3.3). Catalysed by aldose 1-epimerase: 106757031, 106758648, 106764964, 106765076, 106768078.
* beta-D-Glucose <=> beta-D-Glucose 6-phosphate. ATP + beta-D-Glucose <=> ADP + beta-D-Glucose 6-phosphate (R01600, EC 2.7.1.1). Catalysed by hexokinase: 106755003, 106766278, 106768708, 106773066, 106775279, 106776918.
* alpha-D-Glucose <=> alpha-D-Glucose 6-phosphate. ATP + alpha-D-Glucose <=> ADP + alpha-D-Glucose 6-phosphate (R01786, EC 2.7.1.1). Catalysed by hexokinase: 106755003, 106766278, 106768708, 106773066, 106775279, 106776918.
* D-Glucose 1-phosphate <=> alpha-D-Glucose 6-phosphate (R00959, EC 5.4.2.2). Catalysed by phosphoglucomutase: 106766802, 106771896.
* Benzoyl phosphate <=> Benzoate. Benzoyl phosphate + H2O <=> Benzoate + Orthophosphate (R01421, EC 3.6.1.7). Catalysed by acylphosphatase: 106771291.
* D-Glucuronate <=> D-Glucuronate 1-phosphate. ATP + D-Glucuronate <=> ADP + D-Glucuronate 1-phosphate (R01476, EC 2.7.1.43). Catalysed by glucuronokinase: 106764309.
* D-Glucuronate 1-phosphate <=> UDP-glucuronate. UTP + D-Glucuronate 1-phosphate <=> Diphosphate + UDP-glucuronate (R01381, EC 2.7.7.64). Catalysed by UDP-sugar pyrophosphorylase: 106762599.
* Pyridoxine <=> Pyridoxal. Pyridoxine + NADP+ <=> Pyridoxal + NADPH + H+ (R01708, EC 1.1.1.65). Catalysed by pyridoxine 4-dehydrogenase: 106775783.
* Pyridoxamine <=> Pyridoxal. Pyridoxamine + H2O + Oxygen <=> Pyridoxal + Ammonia + Hydrogen peroxide (R01710, EC 1.4.3.5). Catalysed by pyridoxamine 5'-phosphate oxidase: 106780371; pyridoxal 5'-phosphate synthase / NAD(P)H-hydrate epimerase: 106762423.
* Pyridoxine <=> Pyridoxal. Pyridoxine + Oxygen <=> Pyridoxal + Hydrogen peroxide (R01711, EC 1.4.3.5). Catalysed by pyridoxamine 5'-phosphate oxidase: 106780371; pyridoxal 5'-phosphate synthase / NAD(P)H-hydrate epimerase: 106762423.
* L-Homoserine <=> O-Phospho-L-homoserine. ATP + L-Homoserine <=> ADP + O-Phospho-L-homoserine (R01771, EC 2.7.1.39). Catalysed by homoserine kinase: 106758476, 106763853, 111241696.
* O-Phospho-L-homoserine <=> L-Threonine. O-Phospho-L-homoserine + H2O <=> L-Threonine + Orthophosphate (R01466, EC 4.2.3.1). Catalysed by threonine synthase: 106762734, 106769504.
* L-Threonine <=> Glycine. L-Threonine <=> Glycine + Acetaldehyde (R00751, EC 4.1.2.48). Catalysed by threonine aldolase: 106754043, 106772755.
* L-Homoserine <=> L-Aspartate 4-semialdehyde. L-Homoserine + NAD+ <=> L-Aspartate 4-semialdehyde + NADH + H+ (R01773, EC 1.1.1.3). Catalysed by bifunctional aspartokinase / homoserine dehydrogenase 1: 106754610, 106778250.
* L-Homoserine <=> L-Aspartate 4-semialdehyde. L-Homoserine + NADP+ <=> L-Aspartate 4-semialdehyde + NADPH + H+ (R01775, EC 1.1.1.3). Catalysed by bifunctional aspartokinase / homoserine dehydrogenase 1: 106754610, 106778250.
* Pectin <=> Pectate. Pectin + n H2O <=> n Methanol + Pectate (R02362, EC 3.1.1.11). Catalysed by pectinesterase: 106754199, 106754831, 106754852, 106755812, 106756971, 106756985, 106756986, 106756987, 106757120, 106757463, 106757611, 106757978, 106759333, 106760034, 106760059, 106760143, 106760525, 106760527, 106760639, 106760641, 106760710, 106761675, 106761923, 106762851, 106763195, 106763196, 106766400, 106766511, 106766533, 106767405, 106767721, 106769451, 106770454, 106770518, 106770529, 106770776, 106771354, 106771610, 106771715, 106772937, 106773890, 106774816, 106774817, 106775057, 106776846, 106776946, 106777057, 106777511, 106778196, 106779504, 111242563.
* Pectate <=> Digalacturonate. Pectate + H2O <=> Digalacturonate + Pectate (R02360, EC 3.2.1.15). Catalysed by polygalacturonase: 106757468, 106758338, 106760539, 106761717, 106766039, 106768182, 106770085, 106773271, 106773272, 106773279, 106773280, 106773281, 106773493, 106778260, 106779396, 106780257.
* Digalacturonate <=> D-Galacturonate. Digalacturonate + H2O <=> 2 D-Galacturonate (R07413, EC 3.2.1.67). Catalysed by galacturan 1,4-alpha-galacturonidase: 106754480, 106760033, 106760083, 106760560, 106762591, 106766531, 106770456, 106770640, 106770642, 106776774.
* Pectate <=> 4-(4-Deoxy-alpha-D-gluc-4-enuronosyl)-D-galacturonate. Pectate <=> 4-(4-Deoxy-alpha-D-gluc-4-enuronosyl)-D-galacturonate + Pectate (R02361, EC 4.2.2.2). Catalysed by pectate lyase: 106753395, 106755392, 106757772, 106758987, 106759524, 106761457, 106762795, 106763338, 106765724, 106766066, 106766081, 106766854, 106767731, 106768712, 106769317, 106769747, 106769806, 106771218, 106771804, 106772070, 106774895, 106775459, 106776290, 106777186, 106777465, 106778745.
* (S)-Lactate <=> Pyruvate. (S)-Lactate + NAD+ <=> Pyruvate + NADH + H+ (R00703, EC 1.1.1.27). Catalysed by L-lactate dehydrogenase: 106765855, 106776606.
* 6-Hydroxyhexanoic acid <=> Adipate semialdehyde. 6-Hydroxyhexanoic acid + NADP+ <=> Adipate semialdehyde + NADPH + H+ (R05231, EC 1.1.1.2). Catalysed by alcohol dehydrogenase (NADP+): 106754917, 106767786, 106773536, 106774226, 106774371, 106774374, 106778699.
* LL-2,6-Diaminoheptanedioate <=> meso-2,6-Diaminoheptanedioate (R02735, EC 5.1.1.7). Catalysed by diaminopimelate epimerase: 106757894.
* meso-2,6-Diaminoheptanedioate <=> L-Lysine. meso-2,6-Diaminoheptanedioate <=> L-Lysine + CO2 (R00451, EC 4.1.1.20). Catalysed by diaminopimelate decarboxylase: 106757904.
* 3-Hydroxy-3-(4-methylpent-3-en-1-yl)glutaryl-CoA <=> 7-Methyl-3-oxo-6-octenoyl-CoA. 3-Hydroxy-3-(4-methylpent-3-en-1-yl)glutaryl-CoA <=> 7-Methyl-3-oxo-6-octenoyl-CoA + Acetate (R08090, EC 4.1.3.4). Catalysed by hydroxymethylglutaryl-CoA lyase: 106753954, 106763107, 106768851.
* (2E)-5-Methylhexa-2,4-dienoyl-CoA <=> 3-Hydroxy-5-methylhex-4-enoyl-CoA. (2E)-5-Methylhexa-2,4-dienoyl-CoA + H2O <=> 3-Hydroxy-5-methylhex-4-enoyl-CoA (R08093, EC 4.2.1.17). Catalysed by enoyl-CoA hydratase: 106767021.
* O-Phospho-L-serine <=> 3-Phosphonooxypyruvate. O-Phospho-L-serine + 2-Oxoglutarate <=> 3-Phosphonooxypyruvate + L-Glutamate (R04173, EC 2.6.1.52). Catalysed by phosphoserine aminotransferase: 106768312, 106776308.
* 2,3,4,5-Tetrahydrodipicolinate <=> (2S,4S)-4-Hydroxy-2,3,4,5-tetrahydrodipicolinate. 2,3,4,5-Tetrahydrodipicolinate + NAD+ + H2O <=> (2S,4S)-4-Hydroxy-2,3,4,5-tetrahydrodipicolinate + NADH + H+ (R04198, EC 1.17.1.8). Catalysed by 4-hydroxy-tetrahydrodipicolinate reductase: 106758627.
* 2,3,4,5-Tetrahydrodipicolinate <=> (2S,4S)-4-Hydroxy-2,3,4,5-tetrahydrodipicolinate. 2,3,4,5-Tetrahydrodipicolinate + NADP+ + H2O <=> (2S,4S)-4-Hydroxy-2,3,4,5-tetrahydrodipicolinate + NADPH + H+ (R04199, EC 1.17.1.8). Catalysed by 4-hydroxy-tetrahydrodipicolinate reductase: 106758627.
* Chloroacetaldehyde <=> Chloroacetic acid. Chloroacetaldehyde + NAD+ + H2O <=> Chloroacetic acid + NADH + H+ (R05286, EC 1.2.1.3). Catalysed by aldehyde dehydrogenase (NAD+): 106758153, 106765066, 106765921, 106769274, 106769426, 106769529, 106771087, 106777172, 106779020, 106779917.
* trans-3-Chloro-2-propene-1-ol <=> trans-3-Chloroallyl aldehyde. trans-3-Chloro-2-propene-1-ol + NAD+ <=> trans-3-Chloroallyl aldehyde + NADH + H+ (R05233, EC 1.1.1.1). Catalysed by alcohol dehydrogenase: 106758458, 106770750, 106773627; S-(hydroxymethyl)glutathione dehydrogenase / alcohol dehydrogenase: 106757861, 106764807, 106771196, 106775031, 106779449.
* trans-3-Chloroallyl aldehyde <=> trans-3-Chloroacrylic acid. trans-3-Chloroallyl aldehyde + H2O <=> trans-3-Chloroacrylic acid + 2 H+ (R05237, EC 1.2.1.3). Catalysed by aldehyde dehydrogenase (NAD+): 106758153, 106765066, 106765921, 106769274, 106769426, 106769529, 106771087, 106777172, 106779020, 106779917.
* cis-3-Chloro-2-propene-1-ol <=> cis-3-Chloroallyl aldehyde. cis-3-Chloro-2-propene-1-ol + NAD+ <=> cis-3-Chloroallyl aldehyde + NADH + H+ (R05234, EC 1.1.1.1). Catalysed by alcohol dehydrogenase: 106758458, 106770750, 106773627; S-(hydroxymethyl)glutathione dehydrogenase / alcohol dehydrogenase: 106757861, 106764807, 106771196, 106775031, 106779449.
* cis-3-Chloroallyl aldehyde <=> cis-3-Chloroacrylic acid. cis-3-Chloroallyl aldehyde + H2O <=> cis-3-Chloroacrylic acid + 2 H+ (R05238, EC 1.2.1.3). Catalysed by aldehyde dehydrogenase (NAD+): 106758153, 106765066, 106765921, 106769274, 106769426, 106769529, 106771087, 106777172, 106779020, 106779917.
* 1-Hydroxymethylnaphthalene <=> 1-Naphthaldehyde. 1-Hydroxymethylnaphthalene + NAD+ <=> 1-Naphthaldehyde + NADH + H+ (R06917, EC 1.1.1.1). Catalysed by alcohol dehydrogenase: 106758458, 106770750, 106773627; S-(hydroxymethyl)glutathione dehydrogenase / alcohol dehydrogenase: 106757861, 106764807, 106771196, 106775031, 106779449.
* (2-Naphthyl)methanol <=> 2-Naphthaldehyde. (2-Naphthyl)methanol + NAD+ <=> 2-Naphthaldehyde + NADH + H+ (R06927, EC 1.1.1.1). Catalysed by alcohol dehydrogenase: 106758458, 106770750, 106773627; S-(hydroxymethyl)glutathione dehydrogenase / alcohol dehydrogenase: 106757861, 106764807, 106771196, 106775031, 106779449.
* 2-Phenylacetamide <=> Phenylacetic acid. 2-Phenylacetamide + H2O <=> Phenylacetic acid + Ammonia (R02540, EC 3.5.1.4). Catalysed by amidase: 106754823, 106771813.
* Benzamide <=> Benzoate. Benzamide + H2O <=> Benzoate + Ammonia (R05590, EC 3.5.1.4). Catalysed by amidase: 106754823, 106771813.
* (R)-Lactate <=> Methylglyoxal. (R)-Lactate <=> Methylglyoxal + H2O (R09796, EC 4.2.1.130). Catalysed by D-lactate dehydratase: 106776237.

## Other genes on the map
* 106765975: probable isoprenylcysteine alpha-carbonyl methylesterase ICMEL1 [K15889; EC 3.1.1.-]
* 106780451: isoprenylcysteine alpha-carbonyl methylesterase ICME [K15889; EC 3.1.1.-]

## Modules complete in this genome
* Pentose phosphate pathway (Pentose phosphate cycle) (M00004)
* Pentose phosphate pathway, oxidative phase, glucose-6P => ribulose-5P (M00006)
* Pentose phosphate pathway, non-oxidative phase, fructose-6P => ribose-5P (M00007)
* C4-dicarboxylic acid cycle, phosphoenolpyruvate carboxykinase type (M00170)
* C4-dicarboxylic acid cycle, NAD - malic enzyme type (M00171)
* C4-dicarboxylic acid cycle, NADP - malic enzyme type (M00172)
* Assimilatory nitrate reduction, nitrate => ammonia (M00531)
* CAM (Crassulacean acid metabolism), dark (M00168)
* CAM (Crassulacean acid metabolism), light (M00169)
